A KEGG organism pathway
Organism: Sulfitobacter sp. TCYB15 (Prokaryotes > Bacteria > Alphaproteobacteria > Sulfitobacter)
Projected from a reference pathway through KEGG orthologs, so not all of it need apply to this organism.
Only part of this genome's gene assignments is listed here.

Reactions
* Urea => CO2. Urea + H2O <=> CO2 + 2 Ammonia (R00131, EC 3.5.1.5). Catalysed by urease subunit alpha: ureC (ABM428_03065).
* Urea => HCO3-. Urea + 2 H2O <=> HCO3- + 2 Ammonia (R13420, EC 3.5.1.5). Catalysed by urease subunit alpha: ureC.

Name of this pathway: Atrazine degradation - Sulfitobacter sp. TCYB15
KEGG pathway suly00791
Class: Metabolism > Xenobiotics biodegradation and metabolism
